One subsystem of MCF-7 (SysBioChalmers/EnzymeConstrained_humanModels), a genome-scale metabolic model of Homo sapiens: 3 reactions and 1 gene.

1. HMR_5171
   975 ATP + 28 glycyl-tRNA(gly) + 1300 H2O + 38 L-alanyl-tRNA(ala) + 23 L-arginyl-tRNA(arg) + 5 L-asparaginyl-tRNA(asn) + 14 L-aspartyl-tRNA(asp) + 6 L-cysteinyl-tRNA(cys) + 7 L-glutaminyl-tRNA(gln) + 15 L-glutamyl-tRNA(glu) + 10 L-histidyl-tRNA(his) + 6 L-isoleucyl-tRNA(ile) + 37 L-leucyl-tRNA(leu) + 14 L-lysyl-tRNA(lys) + 14 L-methionyl-tRNA(met) + 10 L-phenylalanyl-tRNA(phe) + 26 L-prolyl-tRNA(pro) + 25 L-seryl-tRNA(ser) + 10 L-threonyl-tRNA(thr) + 3 L-tryptophanyl-tRNA(trp) + 14 L-tyrosyl-tRNA(tyr) + 20 L-valyl-tRNA(val) => 975 ADP + apocytochrome-C + 975 Pi + 38 tRNA(ala) + 23 tRNA(arg) + 5 tRNA(asn) + 14 tRNA(asp) + 6 tRNA(cys) + 7 tRNA(gln) + 15 tRNA(glu) + 28 tRNA(gly) + 10 tRNA(his) + 6 tRNA(ile) + 37 tRNA(leu) + 14 tRNA(lys) + 14 tRNA(met) + 10 tRNA(phe) + 26 tRNA(pro) + 25 tRNA(ser) + 10 tRNA(thr) + 3 tRNA(trp) + 14 tRNA(tyr) + 20 tRNA(val)  (cytosol)

2. HMR_5172
   1050 ATP + 18 glycyl-tRNA(gly) + 1400 H2O + 22 L-alanyl-tRNA(ala) + 12 L-arginyl-tRNA(arg) + 12 L-asparaginyl-tRNA(asn) + 26 L-aspartyl-tRNA(asp) + 6 L-cysteinyl-tRNA(cys) + 14 L-glutaminyl-tRNA(gln) + 15 L-glutamyl-tRNA(glu) + 9 L-histidyl-tRNA(his) + 12 L-isoleucyl-tRNA(ile) + 39 L-leucyl-tRNA(leu) + 18 L-lysyl-tRNA(lys) + 8 L-methionyl-tRNA(met) + 20 L-phenylalanyl-tRNA(phe) + 15 L-prolyl-tRNA(pro) + 31 L-seryl-tRNA(ser) + 25 L-threonyl-tRNA(thr) + 7 L-tryptophanyl-tRNA(trp) + 13 L-tyrosyl-tRNA(tyr) + 28 L-valyl-tRNA(val) => 1050 ADP + glycogenin + 1050 Pi + 22 tRNA(ala) + 12 tRNA(arg) + 12 tRNA(asn) + 26 tRNA(asp) + 6 tRNA(cys) + 14 tRNA(gln) + 15 tRNA(glu) + 18 tRNA(gly) + 9 tRNA(his) + 12 tRNA(ile) + 39 tRNA(leu) + 18 tRNA(lys) + 8 tRNA(met) + 20 tRNA(phe) + 15 tRNA(pro) + 31 tRNA(ser) + 25 tRNA(thr) + 7 tRNA(trp) + 13 tRNA(tyr) + 28 tRNA(val)  (cytosol)

3. (No1)
   801 ATP [cytosol] + 11 glycyl-tRNA(gly) [cytosol] + 1068 H2O [cytosol] + 23 L-alanyl-tRNA(ala) [cytosol] + 17 L-arginyl-tRNA(arg) [cytosol] + 5 L-asparaginyl-tRNA(asn) [cytosol] + 16 L-aspartyl-tRNA(asp) [cytosol] + 19 L-glutaminyl-tRNA(gln) [cytosol] + 30 L-glutamyl-tRNA(glu) [cytosol] + 6 L-histidyl-tRNA(his) [cytosol] + 41 L-leucyl-tRNA(leu) [cytosol] + 22 L-lysyl-tRNA(lys) [cytosol] + 4 L-methionyl-tRNA(met) [cytosol] + 8 L-phenylalanyl-tRNA(phe) [cytosol] + 10 L-prolyl-tRNA(pro) [cytosol] + 16 L-seryl-tRNA(ser) [cytosol] + 12 L-threonyl-tRNA(thr) [cytosol] + 5 L-tryptophanyl-tRNA(trp) [cytosol] + 7 L-tyrosyl-tRNA(tyr) [cytosol] + 15 L-valyl-tRNA(val) [cytosol] + 0.0496032 prot_P13497 [extracellular] => 801 ADP [cytosol] + apoA1 [cytosol] + 801 Pi [cytosol] + 23 tRNA(ala) [cytosol] + 17 tRNA(arg) [cytosol] + 5 tRNA(asn) [cytosol] + 16 tRNA(asp) [cytosol] + 19 tRNA(gln) [cytosol] + 30 tRNA(glu) [cytosol] + 11 tRNA(gly) [cytosol] + 6 tRNA(his) [cytosol] + 41 tRNA(leu) [cytosol] + 22 tRNA(lys) [cytosol] + 4 tRNA(met) [cytosol] + 8 tRNA(phe) [cytosol] + 10 tRNA(pro) [cytosol] + 16 tRNA(ser) [cytosol] + 12 tRNA(thr) [cytosol] + 5 tRNA(trp) [cytosol] + 7 tRNA(tyr) [cytosol] + 15 tRNA(val) [cytosol]
   Genes: BMP1

Subsystem: Protein assembly